KBase model GCF_000463505.1: Phenylalanine, tyrosine and tryptophan biosynthesis
Organism: Streptococcus anginosus C238
13 reactions and 10 genes.
The model file names no subsystems; reactions are grouped by the subsystem or pathway that their identifiers have in BiGG, VMH, KEGG or MetaCyc, so a group may be only a fragment of its pathway.

reaction | equation | compartment | EC | gene rule | PMID
rxn01739_c0: ATP:shikimate 3-phosphotransferase | ATP + Shikimate <-> ADP + H+ + 3-phosphoshikimate | cytosol | 2.7.1.71 | SANR_RS07060 | -
rxn02476_c0: Phosphoenolpyruvate:3-phosphoshikimate 5-O-(1-carboxyvinyl)-transferase | Phosphoenolpyruvate + 3-phosphoshikimate <-> Phosphate + 5-O--1-Carboxyvinyl-3-phosphoshikimate | cytosol | 2.5.1.19 | SANR_RS07065 | -
rxn01255_c0: 5-O-(1-Carboxyvinyl)-3-phosphoshikimate phosphate-lyase (chorismate-forming) | 5-O--1-Carboxyvinyl-3-phosphoshikimate -> Phosphate + Chorismate | cytosol | 4.2.3.5 | SANR_RS07095 | -
rxn00726_c0: chorismate pyruvate-lyase (amino-accepting; anthranilate-forming) | NH3 + Chorismate -> H2O + Pyruvate + H+ + Anthranilate | cytosol | 4.1.3.27 | - | -
rxn01256_c0: Chorismate pyruvatemutase | Chorismate -> Prephenate | cytosol | 5.4.99.5 | - | -
rxn01268_c0: Prephenate:NAD+ oxidoreductase(decarboxylating) | NAD + Prephenate -> NADH + CO2 + p-hydroxyphenylpyruvate | cytosol | 1.3.1.12 | SANR_RS07080 | -
rxn01269_c0: Prephenate:NADP+ oxidoreductase(decarboxylating) | NADP + Prephenate -> NADPH + CO2 + p-hydroxyphenylpyruvate | cytosol | 1.3.1.13 | SANR_RS07080 | -
rxn01000_c0: prephenate hydro-lyase (decarboxylating; phenylpyruvate-forming) | H+ + Prephenate -> H2O + CO2 + Phenylpyruvate | cytosol | 4.2.1.51, 4.2.1.91 | SANR_RS07055 | -
rxn01270_c0: L-arogenate:2-oxoglutarate aminotransferase | Oxaloacetate + Pretyrosine <-> L-Aspartate + Prephenate | cytosol | 2.6.1.57, 2.6.1.78 | SANR_RS00205 | -
rxn01740_c0: Shikimate:NADP+ 3-oxidoreductase | NADP + Shikimate <-> NADPH + H+ + 3-Dehydroshikimate | cytosol | 1.1.1.25, 1.1.1.282 | SANR_RS07105 | -
rxn01332_c0: Phosphoenolpyruvate:D-erythrose-4-phosphate C-(1-carboxyvinyl)transferase (phosphate hydrolysing, 2-carboxy-2-oxoethyl-forming) | H2O + Phosphoenolpyruvate + D-Erythrose4-phosphate -> Phosphate + DAHP | cytosol | 2.5.1.54, 4.1.2.15 | SANR_RS08555 | -
rxn02212_c0: 2-Dehydro-3-deoxy-D-arabino-heptonate 7-phosphate phosphate-lyase (cyclyzing) | DAHP -> Phosphate + 5-Dehydroquinate | cytosol | 4.2.3.4 | SANR_RS07100 | -
rxn02213_c0: 3-Dehydroquinate hydro-lyase | 5-Dehydroquinate -> H2O + 3-Dehydroshikimate | cytosol | 4.2.1.10 | SANR_RS07110 | -